Biosynthesis of nucleotide sugars - Pedobacter terrestris AW1-32
KEGG pathway peda01250
Organism: Pedobacter terrestris AW1-32
The steps and any description are KEGG's general ones. This genome's genes are matched to them by orthology.
Only part of this genome's gene assignments is listed here.
Class: Pathway map

[GDP-L-Fuc biosynthesis, GDP-Man => GDP-L-Fuc (module M01016, complete in this genome)]
Step 1: GDP-mannose => GDP-4-dehydro-6-deoxy-D-mannose. GDP-mannose <=> GDP-4-dehydro-6-deoxy-D-mannose + H2O (R00888, EC 4.2.1.47). Catalysed by GDPmannose 4,6-dehydratase: gmd (ACJVDH_21610).
Step 2: GDP-4-dehydro-6-deoxy-D-mannose => GDP-L-fucose. GDP-L-fucose + NADP+ <=> GDP-4-dehydro-6-deoxy-D-mannose + NADPH + H+ (R05692, EC 1.1.1.271). Catalysed by GDP-L-fucose synthase: fcl (ACJVDH_19205).

[Further reactions]
* D-Fructose 6-phosphate => D-Glucosamine 6-phosphate. L-Glutamine + D-Fructose 6-phosphate <=> L-Glutamate + D-Glucosamine 6-phosphate (R00768, EC 2.6.1.16). Catalysed by glutamine---fructose-6-phosphate transaminase (isomerizing): glmS (ACJVDH_18580).
* UDP-N-acetyl-alpha-D-glucosamine => UDP-N-acetyl-3-(1-carboxyvinyl)-D-glucosamine. Phosphoenolpyruvate + UDP-N-acetyl-alpha-D-glucosamine <=> UDP-N-acetyl-3-(1-carboxyvinyl)-D-glucosamine + Orthophosphate (R00660, EC 2.5.1.7). Catalysed by UDP-N-acetylglucosamine 1-carboxyvinyltransferase: murA (ACJVDH_05455).
* UDP-glucose <=> UDP-alpha-D-galactose (R00291, EC 5.1.3.2). Catalysed by UDP-glucose 4-epimerase: galE (ACJVDH_02185).

[Modules complete in this genome]
* GDP-L-Fuc biosynthesis, GDP-Man => GDP-L-Fuc (M01016)
